Lactobacillus plantarum strain Kanjika2007 (Tjmoutinho/Lactobacillus): Primary bile acid biosynthesis
Organism: Lactiplantibacillus plantarum
6 reactions and 5 genes.
The model file names no subsystems; reactions are grouped by the subsystem or pathway that their identifiers have in BiGG, VMH, KEGG or MetaCyc, so a group may be only a fragment of its pathway.

reaction | equation | compartment | EC | gene rule | PMID
rxn02796_c: chenodeoxycholoyltaurine amidohydrolase | H2O + Taurochenodeoxycholate ⇌ Taurine + Chenodiol | cytosol | 3.5.1.24, 3.5.1.74 | 1590_._307_._peg_._1003 | -
rxn02015_c: Taurocholate amidohydrolase | H2O + Taurocholate ⇌ Taurine + Cholate | cytosol | 3.5.1.24 | 1590_._307_._peg_._1003 | -
rxn04068_c: Glycocholate amidohydrolase | H2O + Glycocholate ⇌ Glycine + Cholate | cytosol | 3.5.1.24 | 1590_._307_._peg_._1003 | -
rxn02795_c: Glycochenodeoxycholate amidohydrolase | H2O + Glycochenodeoxycholate ⇌ Glycine + Chenodiol | cytosol | 3.5.1.24 | 1590_._307_._peg_._1003 | -
rxn02639_c: 3alpha,7alpha,12alpha-trihydroxy-5beta-cholanoyl-CoA:propanoyl-CoA C-acyltransferase | Propionyl-CoA + Choloyl-CoA ⇌ CoA + 3alpha,7alpha,12alpha-Trihydroxy-5beta-24-oxocholestanoyl-CoA | cytosol | 2.3.1.176 | 1590_._307_._peg_._1181 or 1590_._307_._peg_._2870 or 1590_._307_._peg_._612 or 1590_._307_._peg_._905 | -
rxn14138_c: Propanoyl-CoA:acetyl-CoA C-acyltransferase | Propionyl-CoA + Chenodeoxycholoyl-CoA ⇌ CoA + 3alpha,7alpha-Dihydroxy-5beta-24-oxocholestanoyl-CoA | cytosol | 2.3.1.176 | 1590_._307_._peg_._1181 or 1590_._307_._peg_._2870 or 1590_._307_._peg_._612 or 1590_._307_._peg_._905 | -

Genes: 1590_._307_._peg_._1003, 1590_._307_._peg_._1181, 1590_._307_._peg_._2870, 1590_._307_._peg_._612, 1590_._307_._peg_._905